Fructose and mannose metabolism in Thermobaculum terrenum ATCC BAA-798
Subsystem of KBase model GCF_000025005.1, a genome-scale metabolic model of Thermobaculum terrenum ATCC BAA-798. It holds 7 reactions and 10 genes.
The model file names no subsystems; reactions are grouped by the subsystem or pathway that their identifiers have in BiGG, VMH, KEGG or MetaCyc, so a group may be only a fragment of its pathway.

- ATP + D-fructose-1-phosphate <-> ADP + H+ + D-fructose-1,6-bisphosphate in the cytosol. ATP:D-fructose-1-phosphate 6-phosphotransferase (EC 2.7.1.56), encoded by TTER_RS00690. KEGG R02071.
- GDP + D-Mannose1-phosphate <-> Phosphate + GDP-mannose in the cytosol. GDP:D-mannose-1-phosphate guanylyltransferase (EC 2.7.7.22), encoded by TTER_RS02410. KEGG R00883.
- GDP-mannose -> H2O + GDP-4-dehydro-D-rhamnose in the cytosol. GDP-mannose 4,6-hydro-lyase (GDP-4-dehydro-6-deoxy-D-mannose-forming) (EC 4.2.1.47), encoded by TTER_RS08700 and TTER_RS08695. KEGG R00888.
- NAD + Sorbitol <-> NADH + H+ + D-Fructose in the cytosol. D-Glucitol:NAD+ 2-oxidoreductase (EC 1.1.1.124, 1.1.1.138, 1.1.1.14), encoded by TTER_RS10435 and TTER_RS10440 and TTER_RS11500. KEGG R00875.
- L-Rhamnose <-> L-Rhamnulose in the cytosol. L-Rhamnose ketol-isomerase (EC 5.3.1.14), encoded by TTER_RS11430. KEGG R02437.
- ATP + L-Rhamnulose <-> ADP + H+ + L-Rhamnulose 1-phosphate in the cytosol. ATP:L-rhamnulose 1-phosphotransferase (EC 2.7.1.5), encoded by TTER_RS11425. KEGG R03014.
- L-Rhamnulose 1-phosphate <-> Glycerone-phosphate + L-Lactaldehyde in the cytosol. L-Rhamnulose-1-phosphate lactaldehyde-lyase (EC 4.1.2.19), encoded by TTER_RS11435. KEGG R02263.

Genes: TTER_RS08700, TTER_RS08695, TTER_RS00690, TTER_RS11425, TTER_RS02410, TTER_RS10435, TTER_RS10440, TTER_RS11500, TTER_RS11430, TTER_RS11435